A549_ATCC_Zielinski_2017_core (PhysiCelldFBA/dfba_sbml_models): Arginine and proline metabolism
Organism: Homo sapiens
4 reactions and 4 genes.
The model file names no subsystems; reactions are grouped by the subsystem or pathway that their identifiers have in BiGG, VMH, KEGG or MetaCyc, so a group may be only a fragment of its pathway.

1. argininosuccinate synthase, EC 6.3.4.5
   L-Aspartate + ATP + L-Citrulline -> AMP + N(omega)-(L-Arginino)succinate + H+ + Diphosphate  (cytosol)
   Genes: ASS1 or ASS1

2. argininosuccinate lyase, EC 4.3.2.1
   N(omega)-(L-Arginino)succinate <-> L-Arginine + Fumarate  (cytosol)
   Genes: ASL

3. carbamoyl-phosphate synthase (glutamine-hydrolysing), EC 6.3.5.5
   2 ATP + L-Glutamine + H2O + Bicarbonate -> 2 ADP + Carbamoyl phosphate + L-Glutamate + 2 H+ + Phosphate  (cytosol)
   Genes: CAD

4. pyrroline-5-carboxylate reductase (m), EC 1.5.1.2
   1-Pyrroline-5-carboxylate + 2 H+ + NADPH <-> NADP+ + L-Proline  (mitochondrion)
   Genes: PYCR1 or PYCR1